Organism: Rhodospirillum rubrum ATCC 11170
Category: Metabolite Pathway / Metabolic
Propagated by homology from SMP0653502

## Summary
The metabolism of 1-Acyl-sn-glycero-3-phosphoethanolamine compounds represents a tightly coordinated sequence of biosynthetic and degradative processes that connect lipid metabolism with central carbon pathways such as glycolysis. The pathway typically begins with the formation of glycerol 3-phosphate, generated through the NADPH-dependent reduction of dihydroxyacetone phosphate (DHAP) by glycerol-3-phosphate dehydrogenase, linking the lipid pathway to glycolytic intermediates. This glycerol 3-phosphate then serves as a foundational scaffold for phospholipid biosynthesis. In the first acylation step, glycerol-3-phosphate acyltransferase transfers an acyl group from a corresponding acyl-CoA (such as lauroyl-, myristoyl-, or palmitoyl-CoA) to the sn-1 position, producing a lysophosphatidic acid (LysoPA) species. A second acyl chain, typically unsaturated, is added at the sn-2 position by 1-acylglycerol-3-phosphate O-acyltransferase, forming a fully acylated phosphatidic acid (PA). This PA is then activated by CDP-diglyceride synthetase using cytidine triphosphate (CTP) to yield CDP-diacylglycerol (CDP-DG), a key intermediate in the biosynthesis of phospholipids. Through the action of phosphatidylserine synthase, L-serine is incorporated to form phosphatidylserine (PS), which is subsequently decarboxylated by phosphatidylserine decarboxylase to produce phosphatidylethanolamine (PE). This PE can then undergo N-acylation of its ethanolamine headgroup, catalyzed by phospholipase A1, which transfers an additional acyl group (often saturated) from an acyl-CoA to form 1-Acyl-sn-glycero-3-phosphoethanolamine (N-acyl-PE). At this point, the N-acyl-PE molecule may function as a membrane-associated signaling or structural lipid. However, it can also be routed back into central metabolism. Glycerophosphoryl diester phosphodiesterase hydrolyzes the compound to yield 1-acyl-sn-glycerol 3-phosphate, ethanolamine, and a proton. The liberated ethanolamine is further catabolized by ethanolamine ammonia-lyase, which converts it into acetaldehyde and ammonia. Acetaldehyde is then oxidized by acetaldehyde dehydrogenase in the presence of NAD⁺ and Coenzyme A to form acetyl-CoA, a core metabolic intermediate that feeds directly into the TCA cycle or glycolysis via the acetyl-CoA.

Pathway: 1-Acyl-sn-glycero-3-phosphoglycerol (N-C16:0) metabolism (SMP0678023)